# Metabolic pathways - Mannheimia haemolytica USDA-ARS-USMARC-184 (part 4 of 6)
KEGG pathway mhat01100
Organism: Mannheimia haemolytica USDA-ARS-USMARC-184 (Prokaryotes > Bacteria > other Gammaproteobacteria > Mannheimia)
Derived from the reference map by orthology, which does not show that the pathway is active here.

[Phenylalanine biosynthesis, chorismate => phenylpyruvate => phenylalanine (module M00024, partly present)]
(2) Prephenate <=> Phenylpyruvate. Prephenate <=> Phenylpyruvate + H2O + CO2 (R01373, EC 4.2.1.51). Catalysed by chorismate mutase / prephenate dehydratase: B824_20820.
(3) Phenylpyruvate <=> L-Phenylalanine. L-Phenylalanine + 2-Oxoglutarate <=> Phenylpyruvate + L-Glutamate (R00694, EC 2.6.1.1, 2.6.1.9). Catalysed by aspartate aminotransferase: B824_12880; histidinol-phosphate aminotransferase: hisC.

[Tyrosine biosynthesis, chorismate => HPP => tyrosine (module M00025, partly present)]
(1) Chorismate <=> Prephenate. Reaction R01715 (B824_20820, tyrA), as in step 1 of module M00024.
(2) Prephenate <=> 3-(4-Hydroxyphenyl)pyruvate. Prephenate + NAD+ <=> 3-(4-Hydroxyphenyl)pyruvate + CO2 + NADH + H+ (R01728, EC 1.3.1.12). Catalysed by chorismate mutase / prephenate dehydrogenase: tyrA.
(3) 3-(4-Hydroxyphenyl)pyruvate <=> L-Tyrosine. L-Tyrosine + 2-Oxoglutarate <=> 3-(4-Hydroxyphenyl)pyruvate + L-Glutamate (R00734, EC 2.6.1.1, 2.6.1.9). Catalysed by aspartate aminotransferase: B824_12880; histidinol-phosphate aminotransferase: hisC.

[C1-unit interconversion, prokaryotes (module M00140, partly present)]
(1) Tetrahydrofolate <=> 5,10-Methylenetetrahydrofolate. Reaction R00945 (glyA), as in step 1 of module M00346.
(2) 5,10-Methylenetetrahydrofolate <=> 5,10-Methenyltetrahydrofolate. 5,10-Methylenetetrahydrofolate + NADP+ <=> 5,10-Methenyltetrahydrofolate + NADPH (R01220, EC 1.5.1.5). Catalysed by methylenetetrahydrofolate dehydrogenase (NADP+) / methenyltetrahydrofolate cyclohydrolase: folD (B824_17340).
(3) 5,10-Methenyltetrahydrofolate <=> 10-Formyltetrahydrofolate. 5,10-Methenyltetrahydrofolate + H2O <=> 10-Formyltetrahydrofolate + H+ (R01655, EC 3.5.4.9). Catalysed by methylenetetrahydrofolate dehydrogenase (NADP+) / methenyltetrahydrofolate cyclohydrolase: folD.
(4) 10-Formyltetrahydrofolate <=> Tetrahydrofolate. Reaction R00943. No gene is listed for this step.

[Isoleucine biosynthesis, pyruvate => 2-oxobutanoate (module M00535, partly present)]
(1) Pyruvate <=> (R)-2-Methylmalate. Reaction R07399. No gene is listed for this step.
(2) (R)-2-Methylmalate <=> 2-Methylmaleate. (R)-2-Methylmalate <=> 2-Methylmaleate + H2O (R03896, EC 4.2.1.35). Catalysed by 3-isopropylmalate/(R)-2-methylmalate dehydratase large subunit: leuC; 3-isopropylmalate/(R)-2-methylmalate dehydratase small subunit: leuD.
(3) 2-Methylmaleate <=> D-erythro-3-Methylmalate. 2-Methylmaleate + H2O <=> D-erythro-3-Methylmalate (R03898, EC 4.2.1.35). Catalysed by 3-isopropylmalate/(R)-2-methylmalate dehydratase large subunit: leuC; 3-isopropylmalate/(R)-2-methylmalate dehydratase small subunit: leuD.
(4) D-erythro-3-Methylmalate <=> 2-Oxobutanoate. 2-Oxobutanoate + CO2 + NADH + H+ <=> D-erythro-3-Methylmalate + NAD+ (R00994, EC 1.1.1.85). Catalysed by 3-isopropylmalate dehydrogenase: leuB.

[Dissimilatory nitrate reduction, nitrate => ammonia (module M00530, partly present)]
(1) Nitrate <=> Nitrite. Nitrite + Acceptor + H2O <=> Nitrate + Reduced acceptor (R00798, EC 1.7.99.-). Catalysed by nitrate reductase (cytochrome): napA (B824_23280); nitrate reductase (cytochrome), electron transfer subunit: B824_23250. Alternatively: 2 Ferrocytochrome + Nitrate <=> 2 Ferricytochrome + Nitrite + H2O (R03071, EC 1.9.6.1). Catalysed by nitrate reductase (cytochrome): napA.
(2) Nitrite <=> Ammonia. Ammonia + 2 H2O + 6 Ferricytochrome c <=> Nitrite + 6 Ferrocytochrome c + 6 H+ (R05712, EC 1.7.2.2). Catalysed by nitrite reductase (cytochrome c-552): nrfA (B824_21160).

[Cysteine biosynthesis, methionine => cysteine (module M00609, partly present)]
(1) L-Methionine <=> S-Adenosyl-L-methionine. Orthophosphate + Diphosphate + S-Adenosyl-L-methionine <=> ATP + L-Methionine + H2O (R00177, EC 2.5.1.6). Catalysed by S-adenosylmethionine synthetase: metK (B824_7690).
(2) S-Adenosyl-L-methionine <=> S-Adenosyl-L-homocysteine. Reaction R10404. No gene is listed for this step.
(3) S-Adenosyl-L-homocysteine <=> S-Ribosyl-L-homocysteine. S-Adenosyl-L-homocysteine + H2O <=> S-Ribosyl-L-homocysteine + Adenine (R00194, EC 3.2.2.9). Catalysed by adenosylhomocysteine nucleosidase: mtnN (B824_3420).
(4) S-Ribosyl-L-homocysteine <=> L-Homocysteine. S-Ribosyl-L-homocysteine <=> (S)-4,5-Dihydroxypentane-2,3-dione + L-Homocysteine (R01291, EC 4.4.1.21). Catalysed by S-ribosylhomocysteine lyase: B824_20320.
(5) L-Homocysteine <=> L-Cystathionine. Reaction R10305. No gene is listed for this step.
(6) L-Cystathionine <=> L-Cysteine. Reaction R01001. No gene is listed for this step.

[C10-C20 isoprenoid biosynthesis, bacteria (module M00364, partly present)]
(1) Dimethylallyl diphosphate + Isopentenyl diphosphate <=> Geranyl diphosphate. Dimethylallyl diphosphate + Isopentenyl diphosphate <=> Diphosphate + Geranyl diphosphate (R01658, EC 2.5.1.1). Catalysed by farnesyl diphosphate synthase: ispA (B824_11150).
(2) Geranyl diphosphate + Isopentenyl diphosphate <=> trans,trans-Farnesyl diphosphate. Geranyl diphosphate + Isopentenyl diphosphate <=> Diphosphate + trans,trans-Farnesyl diphosphate (R02003, EC 2.5.1.10). Catalysed by farnesyl diphosphate synthase: ispA.
(3) trans,trans-Farnesyl diphosphate + Isopentenyl diphosphate <=> Geranylgeranyl diphosphate. Reaction R02061. No gene is listed for this step.

[Glutathione biosynthesis, glutamate => glutathione (module M00118, partly present)]
(1) L-Glutamate <=> gamma-L-Glutamyl-L-cysteine. ATP + L-Glutamate + L-Cysteine <=> ADP + Orthophosphate + gamma-L-Glutamyl-L-cysteine (R00894, EC 6.3.2.2). Catalysed by glutamate---cysteine ligase: gshAB (B824_4920).
(2) gamma-L-Glutamyl-L-cysteine <=> Glutathione. ATP + gamma-L-Glutamyl-L-cysteine + Glycine <=> ADP + Orthophosphate + Glutathione (R00497, EC 6.3.2.3). Catalysed by glutamate---cysteine ligase / glutathione synthase: gshAB.

[Guanine ribonucleotide degradation, GMP => Urate (module M00959, partly present)]
(1) GMP <=> Guanosine. GMP + H2O <=> Guanosine + Orthophosphate (R01227, EC 3.1.3.5). Catalysed by 5'/3'-nucleotidase: surE; 5'-nucleotidase / UDP-sugar diphosphatase: ushA.
(2) Guanosine <=> Guanine. Guanosine + Orthophosphate <=> Guanine + alpha-D-Ribose 1-phosphate (R02147, EC 2.4.2.1). Catalysed by purine-nucleoside phosphorylase: deoD; purine-nucleoside/S-methyl-5'-thioadenosine phosphorylase / adenosine deaminase: pgeF.
(3) Guanine <=> Xanthine. Reaction R01676. No gene is listed for this step.
(4) Xanthine <=> Urate. Reaction R02103 or R02107. No gene is listed for this step.

[GDP-DDmanHep biosynthesis, sedoheptulose-7P => GDP-DDmanHep (module M01028, partly present)]
(1) Sedoheptulose 7-phosphate <=> D-glycero-alpha-D-manno-Heptose 7-phosphate (R09769, EC 5.3.1.28). Catalysed by D-sedoheptulose 7-phosphate isomerase: gmhA.
(2) D-glycero-alpha-D-manno-Heptose 7-phosphate <=> D-glycero-alpha-D-manno-Heptose 1,7-bisphosphate. Reaction R09770. No gene is listed for this step.
(3) D-glycero-alpha-D-manno-Heptose 1,7-bisphosphate <=> D-glycero-alpha-D-manno-Heptose 1-phosphate. D-glycero-alpha-D-manno-Heptose 1,7-bisphosphate + H2O <=> D-glycero-alpha-D-manno-Heptose 1-phosphate + Orthophosphate (R09771, EC 3.1.3.83). Catalysed by D-glycero-D-manno-heptose 1,7-bisphosphate phosphatase: gmhB.
(4) D-glycero-alpha-D-manno-Heptose 1-phosphate <=> GDP-D-glycero-alpha-D-manno-heptose. Reaction R09772. No gene is listed for this step.

[dTDP-D-Fuc4NAc biosynthesis, Glc-1P => dTDP-D-Fuc4NAc (module M01025, partly present)]
(1) D-Glucose 1-phosphate <=> dTDP-glucose. Reaction R02328. No gene is listed for this step.
(2) dTDP-glucose <=> dTDP-4-oxo-6-deoxy-D-glucose. dTDP-glucose <=> dTDP-4-oxo-6-deoxy-D-glucose + H2O (R06513, EC 4.2.1.46). Catalysed by dTDP-glucose 4,6-dehydratase: rfbB (B824_22420).
(3) dTDP-4-oxo-6-deoxy-D-glucose <=> dTDP-4-amino-4,6-dideoxy-D-galactose. dTDP-4-amino-4,6-dideoxy-D-galactose + 2-Oxoglutarate <=> dTDP-4-oxo-6-deoxy-D-glucose + L-Glutamate (R04438, EC 2.6.1.59). Catalysed by dTDP-4-amino-4,6-dideoxygalactose transaminase: rffA (B824_3590).
(4) dTDP-4-amino-4,6-dideoxy-D-galactose <=> dTDP-4-acetamido-4,6-dideoxy-alpha-D-galactose. Reaction R10142. No gene is listed for this step.

[Further reactions]
* 3-Oxopropanoate <=> 3-Hydroxypropanoate. 3-Hydroxypropanoate + NADP+ <=> 3-Oxopropanoate + NADPH + H+ (R09289, EC 1.1.1.-). Catalysed by 3-hydroxy acid dehydrogenase / malonic semialdehyde reductase: B824_15900.
* Acetaldehyde <=> Acetyl-CoA. Acetaldehyde + CoA + NAD+ <=> Acetyl-CoA + NADH + H+ (R00228, EC 1.2.1.10). Catalysed by acetaldehyde dehydrogenase / alcohol dehydrogenase: adhE (B824_17580).
* 2-Oxoglutarate <=> L-Glutamate. L-Glutamate + NADP+ + H2O <=> 2-Oxoglutarate + Ammonia + NADPH + H+ (R00248, EC 1.4.1.4). Catalysed by glutamate dehydrogenase (NADP+): gdhA (B824_14030).
* D-Erythrose 4-phosphate + Glycerone phosphate <=> Sedoheptulose 1,7-bisphosphate. Sedoheptulose 1,7-bisphosphate <=> Glycerone phosphate + D-Erythrose 4-phosphate (R01829, EC 4.1.2.13). Catalysed by fructose-bisphosphate aldolase, class II: fbaA.
* 5'-Methylthioadenosine <=> 5-Methylthio-D-ribose. 5'-Methylthioadenosine + H2O <=> Adenine + 5-Methylthio-D-ribose (R01401, EC 3.2.2.9). Catalysed by adenosylhomocysteine nucleosidase: mtnN.
* 5'-Methylthioadenosine <=> S-Methyl-5-thio-D-ribose 1-phosphate. 5'-Methylthioadenosine + Orthophosphate <=> Adenine + S-Methyl-5-thio-D-ribose 1-phosphate (R01402, EC 2.4.2.28). Catalysed by purine-nucleoside/S-methyl-5'-thioadenosine phosphorylase / adenosine deaminase: pgeF.
* Uroporphyrinogen III <=> Precorrin 2. 2 S-Adenosyl-L-methionine + Uroporphyrinogen III <=> 2 S-Adenosyl-L-homocysteine + Precorrin 2 (R03194, EC 2.1.1.107). Catalysed by uroporphyrin-III C-methyltransferase: B824_17610.
* trans-Anhydromevalonate 5-phosphate <=> Isopentenyl phosphate. trans-Anhydromevalonate 5-phosphate <=> Isopentenyl phosphate + CO2 (R12895, EC 4.1.1.126). Catalysed by flavin prenyltransferase: B824_14190.
* 5-Oxopentanoate <=> Glutarate. 5-Oxopentanoate + NAD+ + H2O <=> Glutarate + NADH + H+ (R02401, EC 1.2.1.20). Catalysed by succinate-semialdehyde dehydrogenase / glutarate-semialdehyde dehydrogenase: gabD (B824_24280).
* L-Lysine <=> D-Lysine (R00460, EC 5.1.1.10). Catalysed by amino-acid racemase: B824_4320.
* 2-Phosphoglycolate <=> Glycolate. 2-Phosphoglycolate + H2O <=> Glycolate + Orthophosphate (R01334, EC 3.1.3.18). Catalysed by phosphoglycolate phosphatase: B824_3810.
* Glycine <=> Ammonia. Glycine + Tetrahydrofolate + NAD+ <=> 5,10-Methylenetetrahydrofolate + Ammonia + CO2 + NADH + H+ (R01221, EC 1.4.1.27). Catalysed by dihydrolipoyl dehydrogenase: lpdA.
* Uridine <=> alpha-D-Ribose 1-phosphate. Uridine + Orthophosphate <=> Uracil + alpha-D-Ribose 1-phosphate (R01876, EC 2.4.2.3). Catalysed by uridine phosphorylase: udp (B824_1650).
* D-Ribulose 1-phosphate <=> Glycerone phosphate. D-Ribulose 1-phosphate <=> Glycerone phosphate + Glycolaldehyde (R12696, EC 4.1.2.17). Catalysed by L-fuculose-phosphate aldolase: B824_730.
* Adenylyl-[sulfur-carrier protein] <=> Thiocarboxy-[sulfur-carrier protein]. [Enzyme]-S-sulfanylcysteine + Adenylyl-[sulfur-carrier protein] + Reduced acceptor <=> AMP + Thiocarboxy-[sulfur-carrier protein] + [Enzyme]-cysteine + Acceptor (R07461, EC 2.8.1.4). Catalysed by tRNA uracil 4-sulfurtransferase: thiI (B824_17330).
* 4-Amino-5-hydroxymethyl-2-methylpyrimidine diphosphate + 2-(2-Carboxy-4-methylthiazol-5-yl)ethyl phosphate <=> Thiamin monophosphate. 4-Amino-5-hydroxymethyl-2-methylpyrimidine diphosphate + 2-(2-Carboxy-4-methylthiazol-5-yl)ethyl phosphate <=> Thiamin monophosphate + Diphosphate + CO2 (R10712, EC 2.5.1.3). Catalysed by hydroxymethylpyrimidine kinase / phosphomethylpyrimidine kinase / thiamine-phosphate diphosphorylase: thiE.
* Thiamin monophosphate <=> Thiamin diphosphate. ATP + Thiamin monophosphate <=> ADP + Thiamin diphosphate (R00617, EC 2.7.4.16). Catalysed by thiamine-monophosphate kinase: thiL (B824_18690).
* D-Xylulose <=> D-Xylulose 5-phosphate. ATP + D-Xylulose <=> ADP + D-Xylulose 5-phosphate (R01639, EC 2.7.1.17). Catalysed by xylulokinase: xylB (B824_280).
* Coproporphyrin III <=> Fe-coproporphyrin III. Fe-coproporphyrin III + 2 H+ <=> Coproporphyrin III + Fe2+ (R11329, EC 4.99.1.9). Catalysed by protoporphyrin/coproporphyrin ferrochelatase: hemH.
* L-Formylkynurenine <=> L-Kynurenine. L-Formylkynurenine + H2O <=> Formate + L-Kynurenine (R01959, EC 3.5.1.9). Catalysed by arylformamidase: B824_24860.
* Nicotinate D-ribonucleotide <=> Deamino-NAD+. ATP + Nicotinate D-ribonucleotide <=> Diphosphate + Deamino-NAD+ (R03005, EC 2.7.7.1). Catalysed by HTH-type transcriptional regulator, transcriptional repressor of NAD biosynthesis genes: nadR (B824_22200).
* (Z)-But-2-ene-1,2,3-tricarboxylate <=> (2S,3R)-3-Hydroxybutane-1,2,3-tricarboxylate. (2S,3R)-3-Hydroxybutane-1,2,3-tricarboxylate <=> (Z)-But-2-ene-1,2,3-tricarboxylate + H2O (R04425, EC 4.2.1.99). Catalysed by aconitate hydratase 2 / 2-methylisocitrate dehydratase: acnB.
* L-Leucine <=> 4-Methyl-2-oxopentanoate. L-Leucine + 2-Oxoglutarate <=> 4-Methyl-2-oxopentanoate + L-Glutamate (R01090, EC 2.6.1.42). Catalysed by branched-chain amino acid aminotransferase: B824_18830.
* D-Mannose 6-phosphate <=> D-Mannose 1-phosphate (R01818, EC 5.4.2.8). Catalysed by phosphomannomutase: B824_1540.
* Oxaloacetate <=> L-Aspartate. L-Aspartate + 2-Oxoglutarate <=> Oxaloacetate + L-Glutamate (R00355, EC 2.6.1.1). Catalysed by aspartate aminotransferase: B824_12880.
* Pyruvate <=> L-Alanine. L-Alanine + 2-Oxoglutarate <=> Pyruvate + L-Glutamate (R00258, EC 2.6.1.2). Catalysed by alanine-synthesizing transaminase: B824_18280.
* N-Acetyl-L-citrulline <=> L-Citrulline. N-Acetyl-L-citrulline + H2O <=> Acetate + L-Citrulline (R09107, EC 3.5.1.16). Catalysed by acetylornithine deacetylase: argE.
* Anthraniloyl-CoA <=> 2-Methylquinolin-4-ol. Anthraniloyl-CoA + 2 Malonyl-CoA <=> 2-Methylquinolin-4-ol + 3 CO2 + 3 CoA (R12049, EC 2.3.1.-). Catalysed by acyl carrier protein: acpP (B824_5060).
* Indoleglycerol phosphate <=> Indole. Indoleglycerol phosphate <=> Indole + D-Glyceraldehyde 3-phosphate (R02340, EC 4.2.1.20). Catalysed by tryptophan synthase alpha chain: trpA; tryptophan synthase beta chain: trpB.
* L-Gulonate <=> L-Gulono-1,4-lactone. L-Gulono-1,4-lactone + H2O <=> L-Gulonate (R02933, EC 3.1.1.17). Catalysed by gluconolactonase: B824_1230.
* 5,10-Methylenetetrahydrofolate <=> 5-Methyltetrahydrofolate. 5-Methyltetrahydrofolate + NAD+ <=> 5,10-Methylenetetrahydrofolate + NADH + H+ (R07168, EC 1.5.1.54). Catalysed by methylenetetrahydrofolate reductase (NADH): metF (B824_6670).
* 2-Oxo-3-hydroxy-4-phosphobutanoate <=> O-Phospho-4-hydroxy-L-threonine. O-Phospho-4-hydroxy-L-threonine + 2-Oxoglutarate <=> 2-Oxo-3-hydroxy-4-phosphobutanoate + L-Glutamate (R05085, EC 2.6.1.52). Catalysed by phosphoserine aminotransferase: serC.
* Pyridoxine phosphate <=> Pyridoxal phosphate. Pyridoxine phosphate + Oxygen <=> Hydrogen peroxide + Pyridoxal phosphate (R00278, EC 1.4.3.5). Catalysed by pyridoxamine 5'-phosphate oxidase: pdxH (B824_900).
* Thiamin monophosphate <=> Thiamine. Thiamin monophosphate + H2O <=> Thiamine + Orthophosphate (R02135, EC 3.1.3.100). Catalysed by ribosome biogenesis GTPase / thiamine phosphate phosphatase: rsgA (B824_6330).
* (S)-Allantoin <=> Allantoate. (S)-Allantoin + H2O <=> Allantoate (R02425, EC 3.5.2.5). Catalysed by allantoinase: B824_16550, allB (B824_16650).
* L-Threonine <=> 2-Oxobutanoate. L-Threonine <=> 2-Oxobutanoate + Ammonia (R00996, EC 4.3.1.19). Catalysed by threonine dehydratase: ilvA (B824_22270).
* 7,8-Dihydroneopterin 3'-triphosphate <=> 6-Pyruvoyltetrahydropterin. 7,8-Dihydroneopterin 3'-triphosphate <=> 6-Pyruvoyltetrahydropterin + Triphosphate (R04286, EC 4.2.3.12). Catalysed by 6-pyruvoyltetrahydropterin/6-carboxytetrahydropterin synthase: queD.
* N-Acetyl-D-mannosamine <=> N-Acetyl-D-mannosamine 6-phosphate. ATP + N-Acetyl-D-mannosamine <=> ADP + N-Acetyl-D-mannosamine 6-phosphate (R02705, EC 2.7.1.60). Catalysed by N-acylmannosamine kinase: B824_930.
* N-Acetyl-D-mannosamine 6-phosphate <=> N-Acetylneuraminate 9-phosphate. N-Acetylneuraminate 9-phosphate + Orthophosphate <=> N-Acetyl-D-mannosamine 6-phosphate + Phosphoenolpyruvate + H2O (R04435, EC 2.5.1.56). Catalysed by N-acetylneuraminate synthase: neuB.
* Ammonia <=> L-Glutamine. ATP + L-Glutamate + Ammonia <=> ADP + Orthophosphate + L-Glutamine (R00253, EC 6.3.1.2). Catalysed by glutamine synthetase: glnA (B824_3600).
* (2R)-3-Sulfolactate <=> 3-Sulfopyruvate. (2R)-3-Sulfolactate + NAD+ <=> 3-Sulfopyruvate + NADH + H+ (R07136, EC 1.1.1.37). Catalysed by malate dehydrogenase: mdh.
* L-Aspartate 4-semialdehyde <=> L-2,4-Diaminobutanoate. L-Glutamate + L-Aspartate 4-semialdehyde <=> 2-Oxoglutarate + L-2,4-Diaminobutanoate (R06977, EC 2.6.1.76). Catalysed by diaminobutyrate-2-oxoglutarate transaminase: B824_23340.
* 3-Oxopropanoate <=> Acetyl-CoA. 3-Oxopropanoate + CoA + NAD+ <=> Acetyl-CoA + CO2 + NADH + H+ (R00705, EC 1.2.1.18, 1.2.1.27). Catalysed by malonate-semialdehyde dehydrogenase (acetylating) / methylmalonate-semialdehyde dehydrogenase: mmsA (B824_24260).
* 3-Oxopropanoate <=> Acetyl-CoA. 3-Oxopropanoate + CoA + NADP+ <=> Acetyl-CoA + CO2 + NADPH + H+ (R00706, EC 1.2.1.18). Catalysed by malonate-semialdehyde dehydrogenase (acetylating) / methylmalonate-semialdehyde dehydrogenase: mmsA.
* O-Phospho-L-homoserine <=> L-Threonine. O-Phospho-L-homoserine + H2O <=> L-Threonine + Orthophosphate (R01466, EC 4.2.3.1). Catalysed by threonine synthase: thrC (B824_22930).
* Reduced FMN <=> FMN. Reduced FMN + NAD+ <=> FMN + NADH + H+ (R05705, EC 1.5.1.36). Catalysed by flavin reductase (NADH): hpaC (B824_19600).
* D-Galacturonate <=> D-Tagaturonate (R01983, EC 5.3.1.12). Catalysed by glucuronate isomerase: uxaC.
* L-Serine <=> Pyruvate. L-Serine <=> Pyruvate + Ammonia (R00220, EC 4.3.1.17, 4.3.1.19). Catalysed by L-serine dehydratase: B824_8400; threonine dehydratase: ilvA.
* 8-Amino-7-(carboxyamino)nonanoate <=> Dethiobiotin. 8-Amino-7-(carboxyamino)nonanoate + ATP <=> Dethiobiotin + ADP + Orthophosphate (R12934, EC 6.3.3.3). Catalysed by dethiobiotin synthetase: bioD.
* Decaprenol phosphate + UDP-N-acetyl-D-glucosamine <=> GlcNAc-pyrophosphoryldecaprenol. UDP-N-acetyl-D-glucosamine + Decaprenol phosphate <=> UMP + GlcNAc-pyrophosphoryldecaprenol (R12075, EC 2.7.8.35). Catalysed by UDP-GlcNAc:undecaprenyl-phosphate/decaprenyl-phosphate GlcNAc-1-phosphate transferase: wecA (B824_3550).
* S-Adenosyl-L-methionine <=> S-Adenosyl-L-homocysteine. S-Adenosyl-L-methionine + DNA cytosine <=> S-Adenosyl-L-homocysteine + 5-Methylcytosine in DNA (R04858, EC 2.1.1.37). Catalysed by DNA (cytosine-5)-methyltransferase 1: B824_15840.
* 1D-myo-Inositol 3-phosphate <=> myo-Inositol. 1D-myo-Inositol 3-phosphate + H2O <=> myo-Inositol + Orthophosphate (R01187, EC 3.1.3.25). Catalysed by myo-inositol-1(or 4)-monophosphatase: suhB (B824_19880).
* (S)-Malate <=> Pyruvate + CO2. (S)-Malate + NADP+ <=> Pyruvate + CO2 + NADPH + H+ (R00216, EC 1.1.1.40). Catalysed by malate dehydrogenase (oxaloacetate-decarboxylating)(NADP+): B824_11540.
* Sulfite <=> Hydrogen sulfide. Hydrogen sulfide + 3 NADP+ + 3 H2O <=> Sulfite + 3 NADPH + 3 H+ (R00858, EC 1.8.1.2). Catalysed by sulfite reductase (NADPH) flavoprotein alpha-component: B824_2770.
* Dihydrolipoylprotein <=> Lipoylprotein. Dihydrolipoylprotein + NAD+ <=> Lipoylprotein + NADH + H+ (R03815, EC 1.8.1.4). Catalysed by dihydrolipoyl dehydrogenase: lpdA.
* sn-Glycerol 3-phosphate <=> 1-Acyl-sn-glycerol 3-phosphate. sn-Glycerol 3-phosphate + Acyl-CoA <=> 1-Acyl-sn-glycerol 3-phosphate + CoA (R00851, EC 2.3.1.15). Catalysed by glycerol-3-phosphate O-acyltransferase: plsB (B824_8090).
* 1-Acyl-sn-glycerol 3-phosphate <=> Phosphatidate. Phosphatidate + CoA <=> 1-Acyl-sn-glycerol 3-phosphate + Acyl-CoA (R02241, EC 2.3.1.51). Catalysed by 1-acyl-sn-glycerol-3-phosphate acyltransferase: B824_3020.
* 1,6-Anhydro-N-acetyl-beta-muramate <=> N-Acetylmuramic acid 6-phosphate. ATP + 1,6-Anhydro-N-acetyl-beta-muramate + H2O <=> ADP + N-Acetylmuramic acid 6-phosphate (R12755, EC 2.7.1.170). Catalysed by anhydro-N-acetylmuramic acid kinase: B824_9890.
* Succinate semialdehyde <=> Succinate. Succinate semialdehyde + NAD+ + H2O <=> Succinate + NADH + H+ (R00713, EC 1.2.1.16). Catalysed by succinate-semialdehyde dehydrogenase / glutarate-semialdehyde dehydrogenase: gabD.
* Succinate semialdehyde <=> Succinate. Succinate semialdehyde + NADP+ + H2O <=> Succinate + NADPH + H+ (R00714, EC 1.2.1.16, 1.2.1.79). Catalysed by succinate-semialdehyde dehydrogenase / glutarate-semialdehyde dehydrogenase: gabD.
* L-Ornithine <=> D-Ornithine (R00672, EC 5.1.1.10). Catalysed by amino-acid racemase: B824_4320.
* L-Arogenate <=> L-Phenylalanine. L-Arogenate <=> L-Phenylalanine + H2O + CO2 (R00691, EC 4.2.1.51). Catalysed by chorismate mutase / prephenate dehydratase: B824_20820.
* N-Acetyl-D-glucosamine <=> N-Acetyl-D-glucosamine 6-phosphate. ATP + N-Acetyl-D-glucosamine <=> ADP + N-Acetyl-D-glucosamine 6-phosphate (R01201, EC 2.7.1.59). Catalysed by N-acetylglucosamine kinase: nagK (B824_11190).
* Starch <=> D-Glucose 1-phosphate. Starch + Orthophosphate <=> Amylose + D-Glucose 1-phosphate (R02111, EC 2.4.1.1). Catalysed by glycogen phosphorylase: B824_10720, malP (B824_19400); 4-alpha-glucanotransferase: malQ (B824_19410), malQ (B824_6900); glycogen debranching enzyme: glgX (B824_10690).
* UDP-N-acetyl-D-mannosamine <=> UDP-N-acetyl-D-mannosaminouronate. UDP-N-acetyl-D-mannosamine + 2 NAD+ + H2O <=> UDP-N-acetyl-D-mannosaminouronate + 2 NADH + 2 H+ (R03317, EC 1.1.1.336). Catalysed by UDP-N-acetyl-D-mannosaminuronic acid dehydrogenase: B824_3570.
* UDP-alpha-D-galactose <=> UDP-alpha-D-galactofuranose (R00505, EC 5.4.99.9). Catalysed by UDP-galactopyranose mutase: glf (B824_22440).
* Hexadecanoic acid <=> Palmitoyl-CoA. ATP + Hexadecanoic acid + CoA <=> AMP + Palmitoyl-CoA + Diphosphate (R01280, EC 6.2.1.3). Catalysed by long-chain-fatty-acid---CoA ligase: B824_18800, fadD (B824_9120).
* D-Ribose 5-phosphate <=> 5-Phospho-alpha-D-ribose 1-diphosphate. ATP + D-Ribose 5-phosphate <=> AMP + 5-Phospho-alpha-D-ribose 1-diphosphate (R01049, EC 2.7.6.1). Catalysed by ribose-phosphate pyrophosphokinase: B824_14770.
* D-Ribose 5-phosphate + D-Glyceraldehyde 3-phosphate + L-Glutamine <=> Pyridoxal phosphate. D-Ribose 5-phosphate + D-Glyceraldehyde 3-phosphate + L-Glutamine <=> Pyridoxal phosphate + L-Glutamate + 3 H2O + Orthophosphate (R10089, EC 4.3.3.6). Catalysed by pyridoxal 5'-phosphate synthase pdxS subunit: pdxS (B824_2580); pyridoxal 5'-phosphate synthase pdxT subunit: pdxT (B824_2570).
* 2-Oxoadipate <=> Glutaryl-CoA. 2-Oxoadipate + CoA + NAD+ <=> Glutaryl-CoA + CO2 + NADH + H+ (R01933, EC 1.2.1.-). Catalysed by dihydrolipoyl dehydrogenase: lpdA; 2-oxoglutarate dehydrogenase E2 component (dihydrolipoamide succinyltransferase): odhB.
* Malonyl-[acyl-carrier protein] + Hexadecanoyl-[acp] <=> 3-Oxostearoyl-[acp]. Hexadecanoyl-[acp] + Malonyl-[acyl-carrier protein] <=> 3-Oxostearoyl-[acp] + Acyl-carrier protein + CO2 (R07762, EC 2.3.1.179, 2.3.1.41). Catalysed by 3-oxoacyl-[acyl-carrier-protein] synthase I: fabB, B824_3240; 3-oxoacyl-[acyl-carrier-protein] synthase II: B824_3280.
* 3-Oxostearoyl-[acp] <=> (3R)-3-Hydroxyoctadecanoyl-[acyl-carrier protein]. 3-Oxostearoyl-[acp] + NADPH + H+ <=> (3R)-3-Hydroxyoctadecanoyl-[acyl-carrier protein] + NADP+ (R07763, EC 1.1.1.100). Catalysed by 3-oxoacyl-[acyl-carrier protein] reductase: fabG.
* (3R)-3-Hydroxyoctadecanoyl-[acyl-carrier protein] <=> (2E)-Octadecenoyl-[acp]. (3R)-3-Hydroxyoctadecanoyl-[acyl-carrier protein] <=> (2E)-Octadecenoyl-[acp] + H2O (R07764, EC 2.3.1.-, 4.2.1.-). Catalysed by 3-hydroxyacyl-[acyl-carrier-protein] dehydratase: fabZ.
* (2E)-Octadecenoyl-[acp] <=> Octadecanoyl-[acyl-carrier protein]. (2E)-Octadecenoyl-[acp] + NADH + H+ <=> Octadecanoyl-[acyl-carrier protein] + NAD+ (R07765, EC 1.3.1.9). Catalysed by enoyl-[acyl-carrier protein] reductase I: B824_11900.
* CoA <=> Acyl-carrier protein. CoA + Apo-[acyl-carrier protein] <=> Adenosine 3',5'-bisphosphate + Acyl-carrier protein (R01625, EC 2.7.8.-). Catalysed by 4'-phosphopantetheinyl transferase: B824_23120.
* Acyl-carrier protein <=> Pantetheine 4'-phosphate. Acyl-carrier protein + H2O <=> Pantetheine 4'-phosphate + Apo-[acyl-carrier protein] (R01623, EC 3.1.4.14). Catalysed by acyl carrier protein phosphodiesterase: B824_2040.
* Propanoyl-CoA <=> Propanoyl phosphate. Propanoyl-CoA + Orthophosphate <=> Propanoyl phosphate + CoA (R00921, EC 2.3.1.8). Catalysed by phosphate acetyltransferase: pta.
* Fumarate <=> L-Aspartate. L-Aspartate <=> Fumarate + Ammonia (R00490, EC 4.3.1.1). Catalysed by aspartate ammonia-lyase: aspA (B824_19640).
* L-Glutamate <=> L-Glutamine. L-Glutamine + H2O <=> L-Glutamate + Ammonia (R00256, EC 6.3.5.5). Catalysed by carbamoyl-phosphate synthase large subunit: carB; carbamoyl-phosphate synthase small subunit: carA.
* L-Glutamate <=> D-Glutamate (R00260, EC 5.1.1.3). Catalysed by glutamate racemase: murI (B824_1690).
* L-Glutamate <=> (S)-1-Pyrroline-5-carboxylate. (S)-1-Pyrroline-5-carboxylate + NAD+ + 2 H2O <=> L-Glutamate + NADH + H+ (R00707, EC 1.2.1.88). Catalysed by RHH-type transcriptional regulator, proline utilization regulon repressor / proline dehydrogenase / delta 1-pyrroline-5-carboxylate dehydrogenase: putA.
* (4R)-4-Hydroxy-2-oxoglutarate <=> L-erythro-4-Hydroxyglutamate. L-erythro-4-Hydroxyglutamate + 2-Oxoglutarate <=> (4R)-4-Hydroxy-2-oxoglutarate + L-Glutamate (R05052, EC 2.6.1.1). Catalysed by aspartate aminotransferase: B824_12880.
* L-erythro-4-Hydroxyglutamate <=> L-1-Pyrroline-3-hydroxy-5-carboxylate. L-1-Pyrroline-3-hydroxy-5-carboxylate + NAD+ + 2 H2O <=> L-erythro-4-Hydroxyglutamate + NADH + H+ (R04444, EC 1.2.1.88). Catalysed by RHH-type transcriptional regulator, proline utilization regulon repressor / proline dehydrogenase / delta 1-pyrroline-5-carboxylate dehydrogenase: putA.
* L-erythro-4-Hydroxyglutamate <=> L-1-Pyrroline-3-hydroxy-5-carboxylate. L-1-Pyrroline-3-hydroxy-5-carboxylate + NADP+ + 2 H2O <=> L-erythro-4-Hydroxyglutamate + NADPH + H+ (R04445, EC 1.2.1.88). Catalysed by RHH-type transcriptional regulator, proline utilization regulon repressor / proline dehydrogenase / delta 1-pyrroline-5-carboxylate dehydrogenase: putA.
* L-erythro-4-Hydroxyglutamate <=> L-4-Hydroxyglutamate semialdehyde. L-erythro-4-Hydroxyglutamate + NADH + H+ <=> L-4-Hydroxyglutamate semialdehyde + NAD+ + H2O (R05051, EC 1.2.1.88). Catalysed by RHH-type transcriptional regulator, proline utilization regulon repressor / proline dehydrogenase / delta 1-pyrroline-5-carboxylate dehydrogenase: putA.
* Glycolaldehyde <=> Glycolate. Glycolaldehyde + NAD+ + H2O <=> Glycolate + NADH + H+ (R01333, EC 1.2.1.21). Catalysed by lactaldehyde dehydrogenase / glycolaldehyde dehydrogenase: aldA (B824_790).
* Pyridoxine <=> Pyridoxine phosphate. ATP + Pyridoxine <=> ADP + Pyridoxine phosphate (R01909, EC 2.7.1.35). Catalysed by pyridoxine kinase: pdxY (B824_2990).
* Pyridoxine <=> Pyridoxine phosphate. Pyridoxine + Orthophosphate <=> Pyridoxine phosphate + H2O (R01911, EC 3.1.3.74). Catalysed by sugar-phosphatase / pyridoxal phosphatase: B824_9060.
* Ammonia <=> Carbamoyl phosphate. ATP + Ammonia + HCO3- <=> ADP + Carbamoyl phosphate + H2O (R00150, EC 2.7.2.2). Catalysed by carbamate kinase: arcC (B824_16590).
* L-Aspartate <=> D-Aspartate (R00491, EC 5.1.1.13). Catalysed by aspartate racemase: B824_24300.
* Pyruvate <=> (S)-Lactate. (S)-Lactate + 2 Ferricytochrome c <=> Pyruvate + 2 Ferrocytochrome c + 2 H+ (R00196, EC 1.1.2.3). Catalysed by L-lactate dehydrogenase (cytochrome): lldD (B824_3850).
* Methylglyoxal <=> Pyruvate. Methylglyoxal + NAD+ + H2O <=> Pyruvate + NADH + H+ (R00203, EC 1.2.1.22). Catalysed by lactaldehyde dehydrogenase / glycolaldehyde dehydrogenase: aldA.
* Acetyl phosphate <=> Acetate. Acetyl phosphate + H2O <=> Acetate + Orthophosphate (R00317, EC 3.6.1.7). Catalysed by acylphosphatase: B824_21500.
* Pyruvate <=> Acetyl-CoA. Pyruvate + CoA + NAD+ <=> Acetyl-CoA + CO2 + NADH + H+ (R00209, EC 1.2.1.104). Catalysed by pyruvate dehydrogenase E1 component: aceE (B824_14750); dihydrolipoyl dehydrogenase: lpdA; pyruvate dehydrogenase E2 component (dihydrolipoyllysine-residue acetyltransferase): aceF (B824_14740).
* Pyruvate <=> Acetyl-CoA. Acetyl-CoA + Formate <=> CoA + Pyruvate (R00212, EC 2.3.1.54). Catalysed by formate C-acetyltransferase: pflB (B824_20860).
* Pyruvate <=> L-Cysteine. L-Cysteine + H2O <=> Hydrogen sulfide + Pyruvate + Ammonia (R00782, EC 4.4.1.13). Catalysed by cysteine-S-conjugate beta-lyase: metC.
* L-Cystine <=> Thiocysteine. L-Cystine + H2O <=> Pyruvate + Ammonia + Thiocysteine (R02408, EC 4.4.1.13). Catalysed by cysteine-S-conjugate beta-lyase: metC.
* L-Cysteate <=> 3-Sulfopyruvate. L-Cysteate + 2-Oxoglutarate <=> 3-Sulfopyruvate + L-Glutamate (R02433, EC 2.6.1.1). Catalysed by aspartate aminotransferase: B824_12880.
* D-Alanine <=> D-Alanyl-D-alanine. ATP + 2 D-Alanine <=> ADP + Orthophosphate + D-Alanyl-D-alanine (R01150, EC 6.3.2.4). Catalysed by D-alanine-D-alanine ligase: B824_5790.
* L-Cysteine <=> D-Cysteine (R00903, EC 5.1.1.10). Catalysed by amino-acid racemase: B824_4320.
* 3-Sulfinylpyruvate <=> 3-Sulfino-L-alanine. 3-Sulfino-L-alanine + 2-Oxoglutarate <=> 3-Sulfinylpyruvate + L-Glutamate (R02619, EC 2.6.1.1). Catalysed by aspartate aminotransferase: B824_12880.
* L-Cysteine + [Enzyme]-cysteine <=> [Enzyme]-S-sulfanylcysteine. [Enzyme]-cysteine + L-Cysteine <=> [Enzyme]-S-sulfanylcysteine + L-Alanine (R07460, EC 2.8.1.7). Catalysed by cysteine desulfurase: B824_10040.
* Mercaptopyruvate <=> L-Cysteine. L-Cysteine + 2-Oxoglutarate <=> Mercaptopyruvate + Glutamate (R00896, EC 2.6.1.1). Catalysed by aspartate aminotransferase: B824_12880.
* Phosphoenolpyruvate <=> Pyruvate. Nucleoside triphosphate + Pyruvate <=> NDP + Phosphoenolpyruvate (R02320, EC 2.7.1.40). Catalysed by pyruvate kinase: pyk.
* Oxaloacetate <=> Pyruvate. Oxaloacetate + 2 Sodium cation <=> Pyruvate + CO2 + 2 Sodium cation (R12212, EC 7.2.4.2). Catalysed by oxaloacetate decarboxylase (Na+ extruding) subunit alpha: oadA (B824_21780); oxaloacetate decarboxylase (Na+ extruding) subunit gamma: B824_21770; carboxybiotin decarboxylase: B824_21790.
* Glyoxylate <=> Glycolate. Glycolate + NAD+ <=> Glyoxylate + NADH + H+ (R00717, EC 1.1.1.29). Catalysed by glycerate dehydrogenase: B824_19990.
